One subsystem of Gut microbiome atlas model msp_0190, a genome-scale metabolic model of Bacteroides sp. CAG:530 (metagenomic species pangenome msp_0190): 6 reactions.
The model file names no subsystems; reactions are grouped by the subsystem or pathway that their identifiers have in BiGG, VMH, KEGG or MetaCyc, so a group may be only a fragment of its pathway.

- H2O + Dehydroepiandrosterone sulfate -> Sulfate + H+ + DHA in the cytosol. 3beta-Hydroxyandrost-5-en-17-one 3-sulfate sulfohydrolase (EC 3.1.6.2), no gene assigned.
- Sulfate + Cholesterol <-> H2O + Cholesterol sulfate in the cytosol. Cholesterol-sulfate sulfohydrolase (EC 3.1.6.2), no gene assigned.
- Sulfate + Pregnenolone <-> H2O + Pregnenolone sulfate in the cytosol. Pregnenolone-sulfate sulfohydrolase (EC 3.1.6.2), no gene assigned.
- H2O + Estrone 3-sulfate -> Sulfate + H+ + Estrone in the cytosol. Estrone 3-sulfate sulfohydrolase (EC 3.1.6.1), no gene assigned.
- S-Adenosyl-L-methionine + 2-Hydroxyestrone -> S-Adenosyl-homocysteine + H+ + 2-Methoxyestrone in the cytosol. rxn03258 (EC 2.1.1.6), no gene assigned.
- S-Adenosyl-L-methionine + 2-OH-Estradiol -> S-Adenosyl-homocysteine + H+ + 2-Methoxyestradiol-17beta in the cytosol. rxn03260 (EC 2.1.1.-), no gene assigned.

Subsystem: Steroid hormone biosynthesis